Pathway: Biosynthesis of secondary metabolites - Flavobacterium nakdongense
KEGG pathway fnd01110
Organism: Flavobacterium nakdongense (Prokaryotes > Bacteria > Bacteroidota > Flavobacterium)
Genes are placed on KEGG's reference pathway by orthology. The organism may not use every step.
Only part of this genome's gene assignments is listed here.
Class: Pathway map

Valine/isoleucine biosynthesis, pyruvate => valine / 2-oxobutanoate => isoleucine (module M00019, complete in this genome)
(1) Pyruvate <=> (S)-2-Acetolactate. (S)-2-Acetolactate + CO2 <=> 2 Pyruvate (R00226, EC 2.2.1.6). Catalysed by acetolactate synthase I/II/III large subunit: ilvB (RF683_05385); acetolactate synthase I/III small subunit: ilvN (RF683_05380).
(2) (S)-2-Acetolactate <=> 3-Hydroxy-3-methyl-2-oxobutanoic acid (R05071, EC 1.1.1.86). Catalysed by ketol-acid reductoisomerase: ilvC (RF683_05375).
(3) 3-Hydroxy-3-methyl-2-oxobutanoic acid <=> (R)-2,3-Dihydroxy-3-methylbutanoate. (R)-2,3-Dihydroxy-3-methylbutanoate + NADP+ <=> 3-Hydroxy-3-methyl-2-oxobutanoic acid + NADPH + H+ (R04440, EC 1.1.1.86). Catalysed by ketol-acid reductoisomerase: ilvC.
  Alternative to steps 2-3: (S)-2-Acetolactate => (R)-2,3-Dihydroxy-3-methylbutanoate. (R)-2,3-Dihydroxy-3-methylbutanoate + NADP+ <=> (S)-2-Acetolactate + NADPH + H+ (R04439, EC 1.1.1.86). Catalysed by ketol-acid reductoisomerase: ilvC.
(4) (R)-2,3-Dihydroxy-3-methylbutanoate <=> 3-Methyl-2-oxobutanoic acid. (R)-2,3-Dihydroxy-3-methylbutanoate <=> 3-Methyl-2-oxobutanoic acid + H2O (R04441, EC 4.2.1.9). Catalysed by dihydroxy-acid dehydratase: ilvD (RF683_05390).
(5) 3-Methyl-2-oxobutanoic acid <=> L-Valine. L-Valine + 2-Oxoglutarate <=> 3-Methyl-2-oxobutanoic acid + L-Glutamate (R01214, EC 2.6.1.42). Catalysed by branched-chain amino acid aminotransferase: RF683_04165.
(6) New starting compound: 2-Oxobutanoate <=> (S)-2-Aceto-2-hydroxybutanoate. Pyruvate + 2-Oxobutanoate <=> (S)-2-Aceto-2-hydroxybutanoate + CO2 (R08648, EC 2.2.1.6). Catalysed by acetolactate synthase I/II/III large subunit: ilvB; acetolactate synthase I/III small subunit: ilvN.
(7) (S)-2-Aceto-2-hydroxybutanoate <=> (R)-3-Hydroxy-3-methyl-2-oxopentanoate (R05069, EC 1.1.1.86). Catalysed by ketol-acid reductoisomerase: ilvC.
(8) (R)-3-Hydroxy-3-methyl-2-oxopentanoate <=> (R)-2,3-Dihydroxy-3-methylpentanoate. (R)-2,3-Dihydroxy-3-methylpentanoate + NADP+ <=> (R)-3-Hydroxy-3-methyl-2-oxopentanoate + NADPH + H+ (R05068, EC 1.1.1.86). Catalysed by ketol-acid reductoisomerase: ilvC.
(9) (R)-2,3-Dihydroxy-3-methylpentanoate <=> (S)-3-Methyl-2-oxopentanoic acid. (R)-2,3-Dihydroxy-3-methylpentanoate <=> (S)-3-Methyl-2-oxopentanoic acid + H2O (R05070, EC 4.2.1.9). Catalysed by dihydroxy-acid dehydratase: ilvD.
(10) (S)-3-Methyl-2-oxopentanoic acid <=> L-Isoleucine. L-Isoleucine + 2-Oxoglutarate <=> (S)-3-Methyl-2-oxopentanoic acid + L-Glutamate (R02199, EC 2.6.1.42). Catalysed by branched-chain amino acid aminotransferase: RF683_04165.

Heme biosynthesis, plants and bacteria, glutamate => heme (module M00121, complete in this genome)
(1) L-Glutamate <=> L-Glutamyl-tRNA(Glu). tRNA(Glu) + L-Glutamate + ATP <=> L-Glutamyl-tRNA(Glu) + Diphosphate + AMP (R05578, EC 6.1.1.17). Catalysed by glutamyl-tRNA synthetase: gltX (RF683_10215).
(2) L-Glutamyl-tRNA(Glu) <=> (S)-4-Amino-5-oxopentanoate. L-Glutamyl-tRNA(Glu) + NADPH + H+ <=> (S)-4-Amino-5-oxopentanoate + tRNA(Glu) + NADP+ (R04109, EC 1.2.1.70). Catalysed by glutamyl-tRNA reductase: hemA (RF683_09705).
(3) (S)-4-Amino-5-oxopentanoate <=> 5-Aminolevulinate. 5-Aminolevulinate <=> (S)-4-Amino-5-oxopentanoate (R02272, EC 5.4.3.8). Catalysed by glutamate-1-semialdehyde 2,1-aminomutase: hemL (RF683_02320).
(4) 5-Aminolevulinate <=> Porphobilinogen. 2 5-Aminolevulinate <=> Porphobilinogen + 2 H2O (R00036, EC 4.2.1.24). Catalysed by porphobilinogen synthase: hemB (RF683_09745).
(5) Porphobilinogen <=> Hydroxymethylbilane. 4 Porphobilinogen + H2O <=> Hydroxymethylbilane + 4 Ammonia (R00084, EC 2.5.1.61). Catalysed by hydroxymethylbilane synthase: hemC (RF683_09710).
(6) Hydroxymethylbilane <=> Uroporphyrinogen III. Reaction R03165.
(7) Uroporphyrinogen III <=> Coproporphyrinogen III. Uroporphyrinogen III <=> Coproporphyrinogen III + 4 CO2 (R03197, EC 4.1.1.37). Catalysed by uroporphyrinogen decarboxylase: hemE (RF683_09720).
(8) Coproporphyrinogen III <=> Protoporphyrinogen IX. Coproporphyrinogen III + Oxygen <=> Protoporphyrinogen IX + 2 CO2 + 2 H2O (R03220, EC 1.3.3.3). Catalysed by coproporphyrinogen III oxidase: hemF (RF683_09730). Alternatively: Coproporphyrinogen III + 2 S-Adenosyl-L-methionine <=> Protoporphyrinogen IX + 2 CO2 + 2 L-Methionine + 2 5'-Deoxyadenosine (R06895, EC 1.3.98.3). Catalysed by oxygen-independent coproporphyrinogen III oxidase: hemN (RF683_05410).
(9) Protoporphyrinogen IX => Protoporphyrin. Reaction R03222 or R09489 or R12605.
(10) Protoporphyrin <=> Heme. Protoporphyrin + Fe2+ <=> Heme + 2 H+ (R00310, EC 4.98.1.1). Catalysed by protoporphyrin/coproporphyrin ferrochelatase: hemH (RF683_09695).

dTDP-L-Rha biosynthesis, Glc-1P => dTDP-L-Rha (module M00793, complete in this genome)
(1) D-Glucose 1-phosphate <=> dTDP-glucose. Reaction R02328.
(2) dTDP-glucose <=> dTDP-4-oxo-6-deoxy-D-glucose. Reaction R06513.
(3) dTDP-4-oxo-6-deoxy-D-glucose <=> dTDP-4-dehydro-beta-L-rhamnose (R06514, EC 5.1.3.13). Catalysed by dTDP-4-dehydrorhamnose 3,5-epimerase: rfbC (RF683_00065).
(4) dTDP-4-dehydro-beta-L-rhamnose <=> dTDP-L-rhamnose. dTDP-L-rhamnose + NADP+ <=> dTDP-4-dehydro-beta-L-rhamnose + NADPH + H+ (R02777, EC 1.1.1.133). Catalysed by dTDP-4-dehydrorhamnose reductase: rfbD (RF683_00070).

Lysine biosynthesis, DAP aminotransferase pathway, aspartate => lysine (module M00527, partly present)
(1) L-Aspartate <=> 4-Phospho-L-aspartate. Reaction R00480.
(2) 4-Phospho-L-aspartate <=> L-Aspartate 4-semialdehyde. Reaction R02291.
(3) L-Aspartate 4-semialdehyde <=> (2S,4S)-4-Hydroxy-2,3,4,5-tetrahydrodipicolinate. L-Aspartate 4-semialdehyde + Pyruvate <=> (2S,4S)-4-Hydroxy-2,3,4,5-tetrahydrodipicolinate + H2O (R10147, EC 4.3.3.7). Catalysed by 4-hydroxy-tetrahydrodipicolinate synthase: dapA (RF683_06580).
(4) (2S,4S)-4-Hydroxy-2,3,4,5-tetrahydrodipicolinate <=> 2,3,4,5-Tetrahydrodipicolinate. 2,3,4,5-Tetrahydrodipicolinate + NAD+ + H2O <=> (2S,4S)-4-Hydroxy-2,3,4,5-tetrahydrodipicolinate + NADH + H+ (R04198, EC 1.17.1.8). Catalysed by 4-hydroxy-tetrahydrodipicolinate reductase: dapB (RF683_02700). Alternatively: 2,3,4,5-Tetrahydrodipicolinate + NADP+ + H2O <=> (2S,4S)-4-Hydroxy-2,3,4,5-tetrahydrodipicolinate + NADPH + H+ (R04199, EC 1.17.1.8). Catalysed by 4-hydroxy-tetrahydrodipicolinate reductase: dapB.
(5) 2,3,4,5-Tetrahydrodipicolinate <=> LL-2,6-Diaminoheptanedioate. Reaction R07613.
(6) LL-2,6-Diaminoheptanedioate <=> meso-2,6-Diaminoheptanedioate (R02735, EC 5.1.1.7). Catalysed by diaminopimelate epimerase: dapF (RF683_02965).
(7) meso-2,6-Diaminoheptanedioate <=> L-Lysine. meso-2,6-Diaminoheptanedioate <=> L-Lysine + CO2 (R00451, EC 4.1.1.20). Catalysed by diaminopimelate decarboxylase: lysA (RF683_05765).

Pantothenate biosynthesis, valine/L-aspartate => pantothenate (module M00119, partly present)
(1) L-Valine <=> 3-Methyl-2-oxobutanoic acid. Reaction R01214 (RF683_04165), as in step 5 of module M00019.
(2) 3-Methyl-2-oxobutanoic acid <=> 2-Dehydropantoate. 5,10-Methylenetetrahydrofolate + 3-Methyl-2-oxobutanoic acid + H2O <=> Tetrahydrofolate + 2-Dehydropantoate (R01226, EC 2.1.2.11). Catalysed by 3-methyl-2-oxobutanoate hydroxymethyltransferase: panB (RF683_03980).
(3) 2-Dehydropantoate <=> (R)-Pantoate. Reaction R02472.
(4) New starting compound: L-Aspartate <=> beta-Alanine. Reaction R00489.
(5) (R)-Pantoate + beta-Alanine <=> Pantothenate. ATP + (R)-Pantoate + beta-Alanine <=> AMP + Diphosphate + Pantothenate (R02473, EC 6.3.2.1). Catalysed by pantoate--beta-alanine ligase: panC (RF683_01170).

Further reactions
  3-Oxo-OPC8-CoA <=> OPC6-CoA. OPC6-CoA + Acetyl-CoA <=> CoA + 3-Oxo-OPC8-CoA (R07891, EC 2.3.1.16). Catalysed by acetyl-CoA acyltransferase: RF683_07065.
  3-Oxo-OPC6-CoA <=> OPC4-CoA. OPC4-CoA + Acetyl-CoA <=> CoA + 3-Oxo-OPC6-CoA (R07895, EC 2.3.1.16). Catalysed by acetyl-CoA acyltransferase: RF683_07065.
  3-Oxo-OPC4-CoA <=> (+)-7-Isojasmonic acid CoA. (+)-7-Isojasmonic acid CoA + Acetyl-CoA <=> CoA + 3-Oxo-OPC4-CoA (R07899, EC 2.3.1.16). Catalysed by acetyl-CoA acyltransferase: RF683_07065.
  Acetyl-CoA <=> Acetoacetyl-CoA. 2 Acetyl-CoA <=> CoA + Acetoacetyl-CoA (R00238, EC 2.3.1.16). Catalysed by acetyl-CoA acyltransferase: RF683_07065.
  (R)-Mevalonate <=> (R)-5-Phosphomevalonate. ATP + (R)-Mevalonate <=> ADP + (R)-5-Phosphomevalonate (R02245, EC 2.7.1.36). Catalysed by mevalonate kinase: RF683_01395.
  Isopentenyl diphosphate <=> Dimethylallyl diphosphate (R01123, EC 5.3.3.2). Catalysed by isopentenyl-diphosphate Delta-isomerase: idi (RF683_02720).
  Chorismate <=> Isochorismate (R01717, EC 5.4.4.2). Catalysed by isochorismate synthase: RF683_03330.
  Isochorismate <=> 2-Succinyl-5-enolpyruvyl-6-hydroxy-3-cyclohexene-1-carboxylate. Isochorismate + 2-Oxoglutarate <=> 2-Succinyl-5-enolpyruvyl-6-hydroxy-3-cyclohexene-1-carboxylate + CO2 (R08165, EC 2.2.1.9). Catalysed by 2-succinyl-5-enolpyruvyl-6-hydroxy-3-cyclohexene-1-carboxylate synthase: menD (RF683_03135).
  2-Succinylbenzoyl-CoA <=> 1,4-Dihydroxy-2-naphthoyl-CoA. 2-Succinylbenzoyl-CoA <=> 1,4-Dihydroxy-2-naphthoyl-CoA + H2O (R07263, EC 4.1.3.36). Catalysed by naphthoate synthase: RF683_04245.
  Glycine <=> L-Serine. 5,10-Methylenetetrahydrofolate + Glycine + H2O <=> Tetrahydrofolate + L-Serine (R00945, EC 2.1.2.1). Catalysed by glycine hydroxymethyltransferase: glyA (RF683_05505).
  Glycine <=> Ammonia. Glycine + Tetrahydrofolate + NAD+ <=> 5,10-Methylenetetrahydrofolate + Ammonia + CO2 + NADH + H+ (R01221, EC 1.4.1.27). Catalysed by glycine cleavage system P protein (glycine dehydrogenase): gcvP (RF683_08355); dihydrolipoyl dehydrogenase: lpdA (RF683_05145), lpdA (RF683_06815); glycine cleavage system T protein (aminomethyltransferase): gcvT (RF683_06855); glycine cleavage system H protein: gcvH (RF683_09090).
  GTP <=> 2,5-Diamino-6-(5-phospho-D-ribosylamino)pyrimidin-4(3H)-one. GTP + 4 H2O <=> Formate + 2,5-Diamino-6-(5-phospho-D-ribosylamino)pyrimidin-4(3H)-one + 2 Orthophosphate (R00425, EC 3.5.4.25). Catalysed by 3,4-dihydroxy 2-butanone 4-phosphate synthase / GTP cyclohydrolase II: ribB (RF683_04015).
  2,5-Diamino-6-(5-phospho-D-ribosylamino)pyrimidin-4(3H)-one <=> 5-Amino-6-(5'-phosphoribosylamino)uracil. 2,5-Diamino-6-(5-phospho-D-ribosylamino)pyrimidin-4(3H)-one + H2O <=> 5-Amino-6-(5'-phosphoribosylamino)uracil + Ammonia (R03459, EC 3.5.4.26). Catalysed by diaminohydroxyphosphoribosylaminopyrimidine deaminase / 5-amino-6-(5-phosphoribosylamino)uracil reductase: ribD (RF683_07535).
  5-Amino-6-(5'-phosphoribosylamino)uracil <=> 5-Amino-6-(5'-phospho-D-ribitylamino)uracil. 5-Amino-6-(5'-phospho-D-ribitylamino)uracil + NADP+ <=> 5-Amino-6-(5'-phosphoribosylamino)uracil + NADPH + H+ (R03458, EC 1.1.1.193). Catalysed by diaminohydroxyphosphoribosylaminopyrimidine deaminase / 5-amino-6-(5-phosphoribosylamino)uracil reductase: ribD.
  D-Ribulose 5-phosphate <=> L-3,4-Dihydroxybutan-2-one 4-phosphate. D-Ribulose 5-phosphate <=> L-3,4-Dihydroxybutan-2-one 4-phosphate + Formate (R07281, EC 4.1.99.12). Catalysed by 3,4-dihydroxy 2-butanone 4-phosphate synthase / GTP cyclohydrolase II: ribB.
  5-Amino-6-(1-D-ribitylamino)uracil + L-3,4-Dihydroxybutan-2-one 4-phosphate <=> 6,7-Dimethyl-8-(D-ribityl)lumazine. 5-Amino-6-(1-D-ribitylamino)uracil + L-3,4-Dihydroxybutan-2-one 4-phosphate <=> 6,7-Dimethyl-8-(D-ribityl)lumazine + 2 H2O + Orthophosphate (R04457, EC 2.5.1.78). Catalysed by 6,7-dimethyl-8-ribityllumazine synthase: ribH (RF683_02665).
  1,4-Dihydroxy-2-naphthoate + all-trans-Polyprenyl diphosphate <=> Demethylmenaquinol. all-trans-Polyprenyl diphosphate + 1,4-Dihydroxy-2-naphthoate <=> Demethylmenaquinol + Diphosphate + CO2 (R10757, EC 2.5.1.74). Catalysed by 1,4-dihydroxy-2-naphthoate polyprenyltransferase: menA (RF683_04250).
  Demethylmenaquinol <=> Menaquinol. Demethylmenaquinol + S-Adenosyl-L-methionine <=> Menaquinol + S-Adenosyl-L-homocysteine (R09736, EC 2.1.1.163). Catalysed by demethylmenaquinone methyltransferase / 2-methoxy-6-polyprenyl-1,4-benzoquinol methylase: ubiE (RF683_08540).
  2-Methoxy-6-all-trans-polyprenyl-1,4-benzoquinol <=> 5-Methoxy-2-methyl-3-(all-trans-polyprenyl)benzene-1,4-diol. S-Adenosyl-L-methionine + 2-Methoxy-6-all-trans-polyprenyl-1,4-benzoquinol <=> S-Adenosyl-L-homocysteine + 5-Methoxy-2-methyl-3-(all-trans-polyprenyl)benzene-1,4-diol (R09737, EC 2.1.1.201). Catalysed by demethylmenaquinone methyltransferase / 2-methoxy-6-polyprenyl-1,4-benzoquinol methylase: ubiE.
  3,4-Dihydroxy-L-phenylalanine <=> 4,5-seco-Dopa. 3,4-Dihydroxy-L-phenylalanine + Oxygen <=> 4,5-seco-Dopa (R08836, EC 1.13.11.-). Catalysed by 4,5-DOPA dioxygenase extradiol: ygiD (RF683_07315).
  D-Mannose 6-phosphate <=> D-Mannose 1-phosphate (R01818, EC 5.4.2.8). Catalysed by phosphomannomutase: glmM (RF683_05155).
  Anthranilate <=> Anthraniloyl-CoA. ATP + Anthranilate + CoA <=> AMP + Diphosphate + Anthraniloyl-CoA (R00982, EC 6.2.1.32). Catalysed by 2-aminobenzoate-CoA ligase: RF683_09250.
  L-Methionine <=> S-Adenosyl-L-methionine. Orthophosphate + Diphosphate + S-Adenosyl-L-methionine <=> ATP + L-Methionine + H2O (R00177, EC 2.5.1.6). Catalysed by S-adenosylmethionine synthetase: metK (RF683_08510).
  2-Dehydro-3-deoxy-D-arabino-heptonate 7-phosphate <=> 3-Dehydroquinate. 2-Dehydro-3-deoxy-D-arabino-heptonate 7-phosphate <=> 3-Dehydroquinate + Orthophosphate (R03083, EC 4.2.3.4). Catalysed by 3-dehydroquinate synthase: aroB (RF683_04650).
  Shikimate 3-phosphate <=> 5-O-(1-Carboxyvinyl)-3-phosphoshikimate. Phosphoenolpyruvate + Shikimate 3-phosphate <=> Orthophosphate + 5-O-(1-Carboxyvinyl)-3-phosphoshikimate (R03460, EC 2.5.1.19). Catalysed by 3-phosphoshikimate 1-carboxyvinyltransferase: aroA (RF683_08390).
  5-O-(1-Carboxyvinyl)-3-phosphoshikimate <=> Chorismate. 5-O-(1-Carboxyvinyl)-3-phosphoshikimate <=> Chorismate + Orthophosphate (R01714, EC 4.2.3.5). Catalysed by chorismate synthase: aroC (RF683_04915).
  (R)-5-Diphosphomevalonate <=> Isopentenyl diphosphate. ATP + (R)-5-Diphosphomevalonate <=> ADP + Orthophosphate + Isopentenyl diphosphate + CO2 (R01121, EC 4.1.1.33). Catalysed by diphosphomevalonate decarboxylase: mvaD (RF683_01390).
  Ammonia <=> L-Glutamine. ATP + L-Glutamate + Ammonia <=> ADP + Orthophosphate + L-Glutamine (R00253, EC 6.3.1.2). Catalysed by glutamine synthetase: RF683_04375.
  L-Glutamine <=> Carbamoyl phosphate. 2 ATP + L-Glutamine + HCO3- + H2O <=> 2 ADP + Orthophosphate + L-Glutamate + Carbamoyl phosphate (R00575, EC 6.3.5.5). Catalysed by carbamoyl-phosphate synthase large subunit: carB (RF683_03600); carbamoyl-phosphate synthase small subunit: carA (RF683_08065).
  Acyl-carrier protein + Malonyl-CoA <=> Malonyl-[acyl-carrier protein]. Malonyl-CoA + Acyl-carrier protein <=> CoA + Malonyl-[acyl-carrier protein] (R01626, EC 2.3.1.39). Catalysed by [acyl-carrier-protein] S-malonyltransferase: fabD (RF683_01665).
  Acetyl-CoA <=> Malonyl-CoA. ATP + Acetyl-CoA + HCO3- <=> ADP + Orthophosphate + Malonyl-CoA (R00742, EC 6.4.1.2). Catalysed by acetyl-CoA carboxylase, biotin carboxylase subunit: accC (RF683_00935); acetyl-CoA carboxylase carboxyl transferase subunit beta: accD (RF683_08515); acetyl-CoA carboxylase biotin carboxyl carrier protein: accB (RF683_00940).
  Acetate <=> Acetyl-CoA. ATP + Acetate + CoA <=> AMP + Diphosphate + Acetyl-CoA (R00235, EC 6.2.1.1). Catalysed by acetyl-CoA synthetase: acs (RF683_04755).
  Propanoyl-CoA + Acetyl-CoA <=> 2-Methylacetoacetyl-CoA. Propanoyl-CoA + Acetyl-CoA <=> CoA + 2-Methylacetoacetyl-CoA (R00927, EC 2.3.1.16). Catalysed by acetyl-CoA acyltransferase: RF683_07065.
  cis-beta-D-Glucosyl-2-hydroxycinnamate <=> cis-2-Hydroxycinnamate. cis-beta-D-Glucosyl-2-hydroxycinnamate + H2O <=> cis-2-Hydroxycinnamate + D-Glucose (R04998, EC 3.2.1.21). Catalysed by beta-glucosidase: bglX (RF683_03195).
  Malonyl-CoA <=> Dodecanoyl-[acyl-carrier protein]. Malonyl-CoA + Acetyl-CoA <=> Dodecanoyl-[acyl-carrier protein] (R11671). Catalysed by 3-oxoacyl-[acyl-carrier protein] reductase: fabG (RF683_04815); [acyl-carrier-protein] S-malonyltransferase: fabD.
  4-Hydroxybenzoyl-CoA <=> 4-Hydroxybenzoate. 4-Hydroxybenzoyl-CoA + H2O <=> 4-Hydroxybenzoate + CoA (R01301, EC 3.1.2.23). Catalysed by 4-hydroxybenzoyl-CoA thioesterase: RF683_09245.
  Oxaloacetate <=> Phosphoenolpyruvate. ATP + Oxaloacetate <=> ADP + Phosphoenolpyruvate + CO2 (R00341, EC 4.1.1.49). Catalysed by phosphoenolpyruvate carboxykinase (ATP): pckA (RF683_00660).
  Pyruvate <=> Phosphoenolpyruvate. ATP + Pyruvate <=> ADP + Phosphoenolpyruvate (R00200, EC 2.7.1.40). Catalysed by pyruvate kinase: pyk (RF683_00365).
  Pyruvate <=> Acetyl-CoA. Pyruvate + CoA + NAD+ <=> Acetyl-CoA + CO2 + NADH + H+ (R00209, EC 1.2.1.104). Catalysed by pyruvate dehydrogenase E1 component subunit alpha: pdhA (RF683_07820); dihydrolipoyl dehydrogenase: lpdA.
  Dimethylallyl diphosphate <=> tRNA containing 6-isopentenyladenosine. Dimethylallyl diphosphate + tRNA adenine <=> Diphosphate + tRNA containing 6-isopentenyladenosine (R01122, EC 2.5.1.75). Catalysed by tRNA dimethylallyltransferase: miaA (RF683_05815).
  L-Valine <=> 3-Methyl-2-oxobutanoic acid. L-Valine + H2O + NAD+ <=> 3-Methyl-2-oxobutanoic acid + Ammonia + NADH + H+ (R01434, EC 1.4.1.9). Catalysed by leucine dehydrogenase: RF683_07145.
  L-Isoleucine <=> (S)-3-Methyl-2-oxopentanoic acid. L-Isoleucine + NAD+ + H2O <=> (S)-3-Methyl-2-oxopentanoic acid + Ammonia + NADH + H+ (R02196, EC 1.4.1.9). Catalysed by leucine dehydrogenase: RF683_07145.
  2-Oxoglutarate <=> Succinyl-CoA. 2-Oxoglutarate + CoA + NAD+ <=> Succinyl-CoA + CO2 + NADH + H+ (R08549, EC 1.2.1.105). Catalysed by dihydrolipoyl dehydrogenase: lpdA.
  Uroporphyrinogen I <=> Coproporphyrinogen I. Uroporphyrinogen I <=> Coproporphyrinogen I + 4 CO2 (R04972, EC 4.1.1.37). Catalysed by uroporphyrinogen decarboxylase: hemE.
  Heme <=> Heme O. Heme + H2O + trans,trans-Farnesyl diphosphate <=> Heme O + Diphosphate (R07411, EC 2.5.1.141). Catalysed by heme o synthase: cyoE (RF683_09075).
  3-Phospho-D-glycerate <=> 3-Phospho-D-glyceroyl phosphate. ATP + 3-Phospho-D-glycerate <=> ADP + 3-Phospho-D-glyceroyl phosphate (R01512, EC 2.7.2.3). Catalysed by phosphoglycerate kinase: RF683_10165.
  L-Serine <=> Pyruvate. L-Serine <=> Pyruvate + Ammonia (R00220, EC 4.3.1.19). Catalysed by threonine dehydratase: ilvA (RF683_05370).
  O-Phospho-L-serine <=> 3-Phosphonooxypyruvate. O-Phospho-L-serine + 2-Oxoglutarate <=> 3-Phosphonooxypyruvate + L-Glutamate (R04173, EC 2.6.1.52). Catalysed by phosphoserine aminotransferase: serC (RF683_06370).
  L-Cystathionine <=> L-Homocysteine. L-Cystathionine + H2O <=> L-Homocysteine + Ammonia + Pyruvate (R01286, EC 4.4.1.13). Catalysed by cysteine-S-conjugate beta-lyase: RF683_09815.
  L-Homocysteine <=> L-Methionine. 5-Methyltetrahydrofolate + L-Homocysteine <=> Tetrahydrofolate + L-Methionine (R00946, EC 2.1.1.13). Catalysed by 5-methyltetrahydrofolate--homocysteine methyltransferase: metH (RF683_08480).
  2-Oxo-5-methylthiopentanoic acid <=> Homomethionine. 2-Oxo-5-methylthiopentanoic acid + L-Amino acid <=> Homomethionine + 2-Oxo acid (R08622, EC 2.6.1.-). Catalysed by branched-chain amino acid aminotransferase: RF683_04165.
  2-Phospho-D-glycerate <=> Phosphoenolpyruvate. 2-Phospho-D-glycerate <=> Phosphoenolpyruvate + H2O (R00658, EC 4.2.1.11). Catalysed by enolase 1/2/3: eno (RF683_08060).
  2-Phospho-D-glycerate <=> 3-Phospho-D-glycerate (R01518, EC 5.4.2.12). Catalysed by 2,3-bisphosphoglycerate-independent phosphoglycerate mutase: gpmI (RF683_01870).
  Ammonia <=> L-Glutamine. L-Glutamine + H2O <=> L-Glutamate + Ammonia (R00256, EC 6.3.5.5). Catalysed by carbamoyl-phosphate synthase large subunit: carB; carbamoyl-phosphate synthase small subunit: carA.
  1,2-Diacyl-sn-glycerol <=> Phosphatidate. ATP + 1,2-Diacyl-sn-glycerol <=> ADP + Phosphatidate (R02240, EC 2.7.1.107). Catalysed by diacylglycerol kinase (ATP): RF683_03995.
  ADP <=> ATP. ATP + NDP <=> ADP + Nucleoside triphosphate (R00331, EC 2.7.4.6). Catalysed by nucleoside-diphosphate kinase: RF683_03405.
  L-Ornithine <=> L-Glutamate 5-semialdehyde. L-Ornithine + 2-Oxoglutarate <=> L-Glutamate 5-semialdehyde + L-Glutamate (R00667, EC 2.6.1.13). Catalysed by ornithine--oxo-acid transaminase: rocD (RF683_07865).
  sn-Glycerol 3-phosphate <=> Glycerone phosphate. sn-Glycerol 3-phosphate + NAD+ <=> Glycerone phosphate + NADH + H+ (R00842, EC 1.1.1.94). Catalysed by glycerol-3-phosphate dehydrogenase (NAD(P)+): RF683_06640.
  sn-Glycerol 3-phosphate <=> Glycerone phosphate. sn-Glycerol 3-phosphate + NADP+ <=> Glycerone phosphate + NADPH + H+ (R00844, EC 1.1.1.94). Catalysed by glycerol-3-phosphate dehydrogenase (NAD(P)+): RF683_06640.
  D-Ribulose 5-phosphate <=> D-Xylulose 5-phosphate (R01529, EC 5.1.3.1). Catalysed by ribulose-phosphate 3-epimerase: rpe (RF683_01960).
  2-Polyprenyl-6-methoxy-1,4-benzoquinone <=> 2-Polyprenyl-3-methyl-6-methoxy-1,4-benzoquinone. 2-Polyprenyl-6-methoxy-1,4-benzoquinone + S-Adenosyl-L-methionine <=> 2-Polyprenyl-3-methyl-6-methoxy-1,4-benzoquinone + S-Adenosyl-L-homocysteine (R08774). Catalysed by demethylmenaquinone methyltransferase / 2-methoxy-6-polyprenyl-1,4-benzoquinol methylase: ubiE.
  D-Fructose 6-phosphate <=> D-Fructose 1,6-bisphosphate. ATP + D-Fructose 6-phosphate <=> ADP + D-Fructose 1,6-bisphosphate (R00756, EC 2.7.1.11). Catalysed by 6-phosphofructokinase 1: pfkA (RF683_04545).
  D-Fructose 1,6-bisphosphate <=> Glycerone phosphate + D-Glyceraldehyde 3-phosphate (R01068, EC 4.1.2.13). Catalysed by fructose-bisphosphate aldolase, class II: fbaA (RF683_08520).
  D-Glyceraldehyde 3-phosphate <=> Glycerone phosphate (R01015, EC 5.3.1.1). Catalysed by triosephosphate isomerase (TIM): tpiA (RF683_07030).
  D-Glyceraldehyde 3-phosphate <=> 3-Phospho-D-glyceroyl phosphate. D-Glyceraldehyde 3-phosphate + Orthophosphate + NAD+ <=> 3-Phospho-D-glyceroyl phosphate + NADH + H+ (R01061, EC 1.2.1.12). Catalysed by glyceraldehyde 3-phosphate dehydrogenase (phosphorylating): gap (RF683_02620).
  D-Ribose 5-phosphate <=> D-Ribulose 5-phosphate (R01056, EC 5.3.1.6). Catalysed by ribose 5-phosphate isomerase B: rpiB (RF683_00010).
  D-Glyceraldehyde 3-phosphate + Sedoheptulose 7-phosphate <=> D-Erythrose 4-phosphate + D-Fructose 6-phosphate. Sedoheptulose 7-phosphate + D-Glyceraldehyde 3-phosphate <=> D-Erythrose 4-phosphate + D-Fructose 6-phosphate (R08575, EC 2.2.1.2). Catalysed by transaldolase: fsa (RF683_04115).
  D-Fructose 6-phosphate <=> D-Fructose 1,6-bisphosphate. D-Fructose 1,6-bisphosphate + H2O <=> D-Fructose 6-phosphate + Orthophosphate (R00762, EC 3.1.3.11). Catalysed by fructose-1,6-bisphosphatase I: fbp (RF683_01535).
  2-Oxoadipate <=> Glutaryl-CoA. 2-Oxoadipate + CoA + NAD+ <=> Glutaryl-CoA + CO2 + NADH + H+ (R01933, EC 1.2.1.-). Catalysed by dihydrolipoyl dehydrogenase: lpdA.
  Agmatine <=> Putrescine. Agmatine + H2O <=> Putrescine + Urea (R01157, EC 3.5.3.11). Catalysed by agmatinase: RF683_08040.
  Isocitrate <=> Oxalosuccinate. Isocitrate + NADP+ <=> Oxalosuccinate + NADPH + H+ (R01899, EC 1.1.1.42). Catalysed by isocitrate dehydrogenase: RF683_03490.
  Oxalosuccinate <=> 2-Oxoglutarate. Oxalosuccinate <=> 2-Oxoglutarate + CO2 (R00268, EC 1.1.1.42). Catalysed by isocitrate dehydrogenase: RF683_03490.
  (S)-Malate <=> Fumarate. (S)-Malate <=> Fumarate + H2O (R01082, EC 4.2.1.2). Catalysed by fumarate hydratase, class I: RF683_00255.
  alpha-D-Glucose 6-phosphate <=> beta-D-Glucose 6-phosphate (R02739, EC 5.3.1.9). Catalysed by glucose-6-phosphate isomerase: pgi (RF683_00280).
  alpha-D-Glucose 6-phosphate <=> beta-D-Fructose 6-phosphate (R02740, EC 5.3.1.9). Catalysed by glucose-6-phosphate isomerase: pgi.
  alpha-D-Glucose 6-phosphate <=> D-Fructose 6-phosphate (R13199, EC 5.3.1.9). Catalysed by glucose-6-phosphate isomerase: pgi.
  D-Glucose 6-phosphate <=> D-Fructose 6-phosphate (R00771, EC 5.3.1.9). Catalysed by glucose-6-phosphate isomerase: pgi.
  Succinate <=> Succinyl-CoA. ATP + Succinate + CoA <=> ADP + Orthophosphate + Succinyl-CoA (R00405, EC 6.2.1.5). Catalysed by succinyl-CoA synthetase alpha subunit: sucD (RF683_04830); succinyl-CoA synthetase beta subunit: sucC (RF683_05760).
  L-Threonine <=> 2-Oxobutanoate. L-Threonine <=> 2-Oxobutanoate + Ammonia (R00996, EC 4.3.1.19). Catalysed by threonine dehydratase: ilvA.
  Fe-coproporphyrin III <=> Coproporphyrin III. Fe-coproporphyrin III + 2 H+ <=> Coproporphyrin III + Fe2+ (R11329, EC 4.99.1.9). Catalysed by protoporphyrin/coproporphyrin ferrochelatase: hemH.
  IMP <=> 1-(5'-Phosphoribosyl)-5-formamido-4-imidazolecarboxamide. IMP + H2O <=> 1-(5'-Phosphoribosyl)-5-formamido-4-imidazolecarboxamide (R01127, EC 3.5.4.10). Catalysed by phosphoribosylaminoimidazolecarboxamide formyltransferase / IMP cyclohydrolase: purH (RF683_08670).
  IMP <=> Xanthosine 5'-phosphate. IMP + NAD+ + H2O <=> Xanthosine 5'-phosphate + NADH + H+ (R01130, EC 1.1.1.205). Catalysed by IMP dehydrogenase: guaB (RF683_07265).
  Xanthosine 5'-phosphate <=> Xanthosine. Xanthosine 5'-phosphate + H2O <=> Xanthosine + Orthophosphate (R02719, EC 3.1.3.5). Catalysed by 5'/3'-nucleotidase: surE (RF683_08705).
  L-Asparagine <=> L-Aspartate. ATP + L-Aspartate + L-Glutamine + H2O <=> AMP + Diphosphate + L-Asparagine + L-Glutamate (R00578, EC 6.3.5.4). Catalysed by asparagine synthase (glutamine-hydrolysing): asnB (RF683_07690).
  L-Leucine <=> 4-Methyl-2-oxopentanoate. L-Leucine + H2O + NAD+ <=> 4-Methyl-2-oxopentanoate + Ammonia + NADH + H+ (R01088, EC 1.4.1.9). Catalysed by leucine dehydrogenase: RF683_07145.
  L-Leucine <=> 4-Methyl-2-oxopentanoate. L-Leucine + 2-Oxoglutarate <=> 4-Methyl-2-oxopentanoate + L-Glutamate (R01090, EC 2.6.1.42). Catalysed by branched-chain amino acid aminotransferase: RF683_04165.
  Butanoyl-CoA <=> Crotonoyl-CoA. Butanoyl-CoA + NAD+ <=> Crotonoyl-CoA + NADH + H+ (R01171, EC 1.3.1.44). Catalysed by enoyl-[acyl-carrier protein] reductase / trans-2-enoyl-CoA reductase (NAD+): RF683_06550.
  Prunasin <=> Mandelonitrile. Prunasin + H2O <=> Mandelonitrile + D-Glucose (R02558, EC 3.2.1.21). Catalysed by beta-glucosidase: bglX.
  Prunasin <=> Amygdalin. Prunasin + D-Glucose <=> Amygdalin + H2O (R02985, EC 3.2.1.21). Catalysed by beta-glucosidase: bglX.
  5-Phosphoribosylamine <=> 5'-Phosphoribosylglycinamide. ATP + 5-Phosphoribosylamine + Glycine <=> ADP + Orthophosphate + 5'-Phosphoribosylglycinamide (R04144, EC 6.3.4.13). Catalysed by phosphoribosylamine---glycine ligase: purD (RF683_00145).
  5'-Phosphoribosyl-N-formylglycinamide <=> 2-(Formamido)-N1-(5'-phosphoribosyl)acetamidine. ATP + 5'-Phosphoribosyl-N-formylglycinamide + L-Glutamine + H2O <=> ADP + Orthophosphate + 2-(Formamido)-N1-(5'-phosphoribosyl)acetamidine + L-Glutamate (R04463, EC 6.3.5.3). Catalysed by phosphoribosylformylglycinamidine synthase: purL (RF683_03315).
  5-Carboxyamino-1-(5-phospho-D-ribosyl)imidazole <=> 1-(5-Phospho-D-ribosyl)-5-amino-4-imidazolecarboxylate (R07405, EC 5.4.99.18). Catalysed by 5-(carboxyamino)imidazole ribonucleotide mutase: purE (RF683_08325).
  1-(5'-Phosphoribosyl)-5-amino-4-(N-succinocarboxamide)-imidazole <=> 1-(5'-Phosphoribosyl)-5-amino-4-imidazolecarboxamide. 1-(5'-Phosphoribosyl)-5-amino-4-(N-succinocarboxamide)-imidazole <=> Fumarate + 1-(5'-Phosphoribosyl)-5-amino-4-imidazolecarboxamide (R04559, EC 4.3.2.2). Catalysed by adenylosuccinate lyase: purB (RF683_07275).
  1-(5'-Phosphoribosyl)-5-amino-4-imidazolecarboxamide <=> 1-(5'-Phosphoribosyl)-5-formamido-4-imidazolecarboxamide. 10-Formyltetrahydrofolate + 1-(5'-Phosphoribosyl)-5-amino-4-imidazolecarboxamide <=> Tetrahydrofolate + 1-(5'-Phosphoribosyl)-5-formamido-4-imidazolecarboxamide (R04560, EC 2.1.2.3). Catalysed by phosphoribosylaminoimidazolecarboxamide formyltransferase / IMP cyclohydrolase: purH.
  2-Octaprenyl-6-methoxy-1,4-benzoquinone <=> 2-Octaprenyl-3-methyl-6-methoxy-1,4-benzoquinone. 2-Octaprenyl-6-methoxy-1,4-benzoquinone + S-Adenosyl-L-methionine <=> 2-Octaprenyl-3-methyl-6-methoxy-1,4-benzoquinone + S-Adenosyl-L-homocysteine (R04990). Catalysed by demethylmenaquinone methyltransferase / 2-methoxy-6-polyprenyl-1,4-benzoquinol methylase: ubiE.
  Enzyme N6-(dihydrolipoyl)lysine + NAD+ <=> Enzyme N6-(lipoyl)lysine + NADH + H+ (R07618, EC 1.8.1.4). Catalysed by dihydrolipoyl dehydrogenase: lpdA.

Modules complete in this genome
  Valine/isoleucine biosynthesis, pyruvate => valine / 2-oxobutanoate => isoleucine (M00019)
  Heme biosynthesis, plants and bacteria, glutamate => heme (M00121)
  dTDP-L-Rha biosynthesis, Glc-1P => dTDP-L-Rha (M00793)
